Pentose phosphate pathway in an organism or community that the file does not name
Subsystem of SRR9222463.asm1 (Gibbons-Lab/2021_microbiome_course_data), a genome-scale metabolic model of an organism or community that the file does not name. It holds 14 reactions and 15 genes.
The model file names no subsystems; reactions are grouped by the subsystem or pathway that their identifiers have in BiGG, VMH, KEGG or MetaCyc, so a group may be only a fragment of its pathway.

reaction | equation | compartment | EC | gene rule | PMID
Glucose 6-phosphate dehydrogenase | D-Glucose 6-phosphate + Nicotinamide adenine dinucleotide phosphate <-> 6-phospho-D-glucono-1,5-lactone + H+ + Nicotinamide adenine dinucleotide phosphate - reduced | cytosol | 1.1.1.363, 1.1.1.49 | - | -
6-phosphogluconolactonase | 6-phospho-D-glucono-1,5-lactone + H2O -> 6-Phospho-D-gluconate + H+ | cytosol | 3.1.1.31 | k79_171_56 | -
6-phosphogluconate dehydratase | 6-Phospho-D-gluconate -> 2-Dehydro-3-deoxy-D-gluconate 6-phosphate + H2O | cytosol | 4.2.1.12 | k79_97_13 | -
2-dehydro-3-deoxy-phosphogluconate aldolase | 2-Dehydro-3-deoxy-D-gluconate 6-phosphate -> Glyceraldehyde 3-phosphate + Pyruvate | cytosol | 4.1.2.14, 4.1.2.55 | k79_20_16 | -
Transketolase | Alpha-D-Ribose 5-phosphate + D-Xylulose 5-phosphate <-> Glyceraldehyde 3-phosphate + Sedoheptulose 7-phosphate | cytosol | 2.2.1.1 | k79_58_5 | -
Transketolase | D-Erythrose 4-phosphate + D-Xylulose 5-phosphate <-> D-Fructose 6-phosphate + Glyceraldehyde 3-phosphate | cytosol | 2.2.1.1 | k79_58_5 | -
Phosphofructokinase (s7p) | ATP + Sedoheptulose 7-phosphate -> ADP + H+ + Sedoheptulose 1,7-bisphosphate | cytosol | 2.7.1.11 | k79_12_9 | -
Sedoheptulose 1,7-bisphosphate D-glyceraldehyde-3-phosphate-lyase | Sedoheptulose 1,7-bisphosphate <-> Dihydroxyacetone phosphate + D-Erythrose 4-phosphate | cytosol | 4.1.2.13 | k79_62_62 or k79_66_13 | -
Sedoheptulose-bisphosphatase | H2O + Sedoheptulose 1,7-bisphosphate -> Phosphate + Sedoheptulose 7-phosphate | cytosol | 3.1.3.11, 3.1.3.37 | k79_55_22 or k79_75_2 | -
Phosphogluconate dehydrogenase | 6-Phospho-D-gluconate + Nicotinamide adenine dinucleotide phosphate -> CO2 + Nicotinamide adenine dinucleotide phosphate - reduced + D-Ribulose 5-phosphate | cytosol | 1.1.1.351, 1.1.1.44 | k79_123_8 | -
Ribulose 5-phosphate 3-epimerase | D-Ribulose 5-phosphate <-> D-Xylulose 5-phosphate | cytosol | 5.1.3.1 | k79_96_26 | -
Ribose-5-phosphate isomerase | Alpha-D-Ribose 5-phosphate <-> D-Ribulose 5-phosphate | cytosol | 5.3.1.6 | k79_171_9 or k79_183_62 | -
Glucose 6 phosphate isomerase | D-Glucose 6-phosphate <-> Beta D glucose 6 phosphate | cytosol | 5.1.3.15, 5.3.1.9 | k79_10_21 | -
PPM2_2 | 2-deoxy-alpha-D-ribose 1-phosphate -> 2-Deoxy-D-ribose 5-phosphate + 2 H+ | cytosol | - | k79_94_60 | -

Genes: k79_20_16, k79_97_13, k79_62_62, k79_66_13, k79_10_21, k79_123_8, k79_12_9, k79_171_56, k79_94_60, k79_96_26, k79_171_9, k79_183_62, k79_55_22, k79_75_2, k79_58_5